BiGGr 511693_15: Murein Recycling
Organism: Escherichia coli BL21 (genome 511693.15)
5 reactions and 5 genes.
The model file names no subsystems; reactions are grouped by the subsystem or pathway that their identifiers have in BiGG, VMH, KEGG or MetaCyc, so a group may be only a fragment of its pathway.

1. N-acetylglucosamine kinase, EC 2.7.1.59
   N-acetyl-D-glucosamine + ATP(4-) => N-acetyl-D-glucosamine 6-phosphate(2-) + ADP(3-) + hydron  (cytosol)
   Genes: HBIDNICO_01104
   Rhea 17417

2. L-alanyl-gamma-glutamate epimerase, EC 5.1.1.20
   L-alanyl-D-glutamate(1-) <=> L-alanyl-L-glutamate(1-)  (cytosol)
   Genes: HBIDNICO_01297
   Rhea 28394

3. L-alanyl-gamma-L-glutamate peptidase, EC 3.4.13.18
   L-alanyl-L-glutamate(1-) + H2O => L-alanine + L-glutamate(1-)  (cytosol)
   Genes: HBIDNICO_00238
   Rhea 29335

4. 1,6-anhydrous-N-Acetylmuramate kinase
   1,6-anhydro-N-acetyl-beta-muramate + ATP(4-) + H2O => N-acetyl-beta-muramate 6-phosphate + ADP(3-) + hydron  (cytosol)
   Genes: HBIDNICO_01587

5. D-alanine-D-alanine dipeptidase, EC 3.4.13.22
   D-alanyl-D-alanine zwitterion + H2O => 2 D-alanine  (cytosol)
   Genes: HBIDNICO_01441
   Rhea 20661

Genes: HBIDNICO_01104, HBIDNICO_01297, HBIDNICO_00238, HBIDNICO_01587, HBIDNICO_01441